Nucleotide metabolism in Homo sapiens
Subsystem of blankName (QuantitativeBiology/ai-hackathon-humangem), a genome-scale metabolic model of Homo sapiens. It holds 125 reactions and 151 genes.

reaction | equation | compartment | EC | gene rule | PMID
MAR03965 | dUDP + H2O -> dUMP + H+ + Pi | cytosol | 3.6.1.23 | DUT | -
ATP:dUMP phosphotransferase | ADP + dUDP <-> ATP + dUMP | cytosol | 2.7.4.9 | DTYMK | -
ATP diphosphohydrolase (diphosphate-forming) | ATP + H2O -> AMP + H+ + PPi | mitochondria | 3.6.1.19 | ITPA | -
ADP phosphohydrolase | ADP + H2O -> AMP + H+ + Pi | extracellular | 3.6.1.5 | ENTPD1 or ENTPD3 or ENTPD8 | 11278936
ATP:CMP phosphotransferase | ADP + CDP <-> ATP + CMP | mitochondria | 2.7.4.14 | CMPK2 | 10462544, 11912132, 132087, 7581800, 8867780
ATP:thymidine 5'-phosphotransferase | ATP + thymidine -> ADP + dTMP + H+ | cytosol | 2.7.1.21 | TK1 | 1063125, 14519855, 3457791
UTP phosphohydrolase | H2O + UTP -> H+ + Pi + UDP | extracellular | 3.6.1.39, 3.6.1.5 | ENTPD1 or ENTPD3 or ENTPD8 | 15652174, 16752921, 17095758
ATP:adenosine 5'-phosphotransferase | adenosine + ATP -> ADP + AMP + H+ | mitochondria | - | ADK or DCK | -
GTP phosphohydrolase | GTP + H2O -> GDP + H+ + Pi | extracellular | 3.6.5.1, 3.6.5.2, 3.6.5.3, 3.6.5.4, 3.6.5.5, 3.6.5.6 | ENTPD2 or DNM2 or DNM1L or EEF1A2 or DNM1 or ENTPD1 or EFL1 or EEF1A1 or GFM2 or EEF2 or ENTPD3 or GFM1 or CANT1 or TUFM or ENTPD5 or ENTPD8 or ENTPD4 or ENTPD6 or DNM3 | 15652174, 16752921, 17095758
ATP:cytidine 5'-phosphotransferase | ATP + cytidine -> ADP + CMP + H+ | cytosol | 2.7.1.48 | UCK1 or UCK2 or UCKL1 | 132087, 64250
ATP:sulfate adenylyltransferase | ATP + H+ + sulfate -> adenylyl sulfate + PPi | cytosol | 2.7.7.4 | PAPSS1 or PAPSS2 | 10679223
ATP:adenylylsulfate 3'-phosphotransferase | adenylyl sulfate + ATP -> ADP + H+ + PAPS | cytosol | 2.7.1.25 | PAPSS1 or PAPSS2 | 10679223, 11931637
IDP phosphohydrolase | H2O + IDP -> H+ + IMP + Pi | extracellular | 3.6.1.5, 3.6.1.6 | ENTPD2 or ENTPD1 or ENTPD3 or CANT1 or ENTPD5 or ENTPD8 or ENTPD4 or ENTPD6 | 15652174, 16752921, 17095758
5,6-dihydrouracil:NAD+ oxidoreductase | 5,6-Dihydrouracil + NAD+ <-> H+ + NADH + uracil | cytosol | 1.3.1.1 | - | 1260500
deoxyuridine:orthophosphate 2-deoxy-D-ribosyltransferase | 2-deoxy-D-ribose-1-phosphate + uracil <-> deoxyuridine + Pi | cytosol | 2.4.2.3 | UPP2 or UPP1 | 14038100, 14156740, 6198074, 7838140
ATP:deoxyuridine 5'-phosphotransferase | ATP + deoxyuridine -> ADP + dUMP + H+ | cytosol | 2.7.1.21 | TK1 | 1063125, 16630572, 3457791
ATP:thymidine 5'-phosphotransferase | ATP + thymidine -> ADP + dTMP + H+ | mitochondria | 2.7.1.21 | TK2 | 1063125, 14519855, 3457791
dCDP nucleotidohydrolase | dCDP + H2O -> dCMP + H+ + Pi | cytosol | 3.6.1.12 | DCTPP1 | 6121703
dCMP aminohydrolase | dCMP + H2O -> dUMP + NH3 | cytosol | 3.5.4.12 | DCTD | 8448179
MAR08450 | dCDP + dGDP <-> dCMP + dGTP | cytosol | 2.7.4.14 | CMPK1 | -
MAR08452 | 2 dCDP <-> dCMP + dCTP | cytosol | 2.7.4.14 | CMPK1 | -
MAR08454 | dADP + dCDP <-> dATP + dCMP | cytosol | 2.7.4.14 | CMPK1 | -
MAR07802 | 2 dADP <-> dAMP + dATP | cytosol | 2.7.4.3 | AK5 | -
MAR07869 | dADP + UDP <-> dATP + UMP | cytosol | 2.7.4.14 | CMPK1 | -
MAR08469 | CDP + dADP <-> CMP + dATP | cytosol | 2.7.4.14 | CMPK1 | -
MAR07863 | CDP + UDP <-> CTP + UMP | cytosol | 2.7.4.14 | CMPK1 | -
MAR08463 | CDP + dCDP <-> CTP + dCMP | cytosol | 2.7.4.14 | CMPK1 | -
MAR08465 | 2 CDP <-> CMP + CTP | cytosol | 2.7.4.14 | CMPK1 | -
MAR08456 | dCDP + UDP <-> dCMP + UTP | cytosol | 2.7.4.14 | CMPK1 | -
MAR08461 | dCDP + GDP <-> dCMP + GTP | cytosol | 2.7.4.3 | AK5 | -
MAR07865 | 2 UDP <-> UMP + UTP | cytosol | 2.7.4.14 | CMPK1 | -
MAR07867 | GDP + UDP <-> GTP + UMP | cytosol | 2.7.4.14 | CMPK1 | -
MAR07871 | dCDP + UDP <-> dCTP + UMP | cytosol | 2.7.4.14 | CMPK1 | -
MAR08471 | CDP + dCDP <-> CMP + dCTP | cytosol | 2.7.4.14 | CMPK1 | -
MAR07873 | dGDP + UDP <-> dGTP + UMP | cytosol | 2.7.4.14 | CMPK1 | -
MAR08448 | CDP + dGDP <-> CMP + dGTP | cytosol | 2.7.4.14 | CMPK1 | -
MAR08467 | CDP + UDP <-> CMP + UTP | cytosol | 2.7.4.14 | CMPK1 | -
ATP:deoxyguanosine 5'-phosphotransferase | ATP + deoxyguanosine -> ADP + dGMP + H+ | mitochondria | 2.7.1.113 | DGUOK | 15748706
MAR08481 | dADP + dGDP <-> dATP + dGMP | mitochondria | - | - | -
ATP:deoxyadenosine 5'-phosphotransferase | ATP + deoxyadenosine -> ADP + dAMP + H+ | cytosol | 2.7.1.76 | ADA | 11812127, 202960
10-formyltetrahydrofolate:5'-phosphoribosylglycinamide formyltransferase | 10-formyl-THF + GAR -> H+ + N-formyl-GAR + THF | cytosol | 2.1.2.2 | GART | 11381136, 4084560, 9265631
Guanosine aminohydrolase | guanosine + H2O -> NH3 + xanthosine | cytosol | 3.5.4.15 | - | 10348987, 14725335
MAR07162 | Pi + RNA -> 0.18 ADP + 0.3 CDP + 0.34 GDP + 0.18 UDP | cytosol | 2.7.7.8 | (POLR3G or POLR3GL) and (PAPOLA or PAPOLG or TENT2 or PAPOLB) and (TUT7 or TUT4 or TUT1) and POLR2J and POLR3B and POLR2B and POLR3E and POLR1H and POLR1A and POLR2E and POLRMT and POLR2F and POLR3H and POLR2C and POLR2I and MTPAP and POLR1B and POLR3F and POLR1E and POLR2D and POLR2K and POLR3A and POLR3K and POLR2H and POLR2G and POLR3D and POLR1C and POLR2L and POLR2A and POLR3C and POLR1D | -
MAR03967 | CDP + GDP <-> CMP + GTP | cytosol | 2.7.4.14 | CMPK1 | -
ATP:CMP phosphotransferase | ADP + CDP <-> ATP + CMP | cytosol | 2.7.4.14, 2.7.4.25 | CMPK1 | 10462544, 11912132, 132087, 7581800, 8867780
MAR07164 | H2O + RNA -> 0.18 AMP + 0.3 CMP + 0.34 GMP + H+ + 0.18 UMP | cytosol | 3.1.11.2 | (RAD1 and RAD9A) or TREX2 or TREX1 | -
adenosine 5'-monophosphate phosphohydrolase | AMP + H2O -> adenosine + Pi | lysosome | 3.1.3.5 | NT5C2 or NT5C1A or NT5C3A or NT5C or NT5E or NT5C3B or NT5C1B or NT5M | -
uridine 5'-monophosphate phosphohydrolase | H2O + UMP -> Pi + uridine | lysosome | 3.1.3.5 | NT5C2 or NT5C1A or NT5C3A or NT5C or NT5E or NT5C3B or NT5C1B or NT5M | -
cytidine-5'-monophosphate phosphohydrolase | CMP + H2O -> cytidine + Pi | lysosome | 3.1.3.5 | NT5C2 or NT5C1A or NT5C3A or NT5C or NT5E or NT5C3B or NT5C1B or NT5M | -
thymidylate 5'-phosphohydrolase | dTMP + H2O -> Pi + thymidine | lysosome | 3.1.3.- | NT5C2 or NT5C1A or NT5C3A or NT5C or NT5E or NT5C3B or NT5C1B or NT5M | -
guanosine 5'-monophosphate phosphohydrolase | GMP + H2O -> guanosine + Pi | lysosome | 3.1.3.5 | NT5C2 or NT5C1A or NT5C3A or NT5C or NT5E or NT5C3B or NT5C1B or NT5M | -
MAR07800 | ADP + GDP <-> AMP + GTP | cytosol | 2.7.4.3 | AK5 | -
MAR07801 | ADP + GDP <-> AMP + GTP | mitochondria | 2.7.4.10 | AK3 | -
MAR07866 | 2 UDP <-> UMP + UTP | nucleus | 2.7.4.14 | CMPK1 | -
MAR07864 | CDP + UDP <-> CTP + UMP | nucleus | 2.7.4.14 | CMPK1 | -
nucleoside-triphosphate:RNA nucleotidyltransferase (DNA-directed) | 0.18 ATP + 0.3 CTP + 0.34 GTP + 0.18 UTP -> PPi + RNA | nucleus | 2.7.7.6, 2.7.7.19, 2.7.7.52 | (POLR3G or POLR3GL) and (PAPOLA or PAPOLG or TENT2 or PAPOLB) and (TUT7 or TUT4 or TUT1) and POLR2J and POLR3B and POLR2B and POLR3E and POLR1H and POLR1A and POLR2E and POLRMT and POLR2F and POLR3H and POLR2C and POLR2I and MTPAP and POLR1B and POLR3F and POLR1E and POLR2D and POLR2K and POLR3A and POLR3K and POLR2H and POLR2G and POLR3D and POLR1C and POLR2L and POLR2A and POLR3C and POLR1D | -
ATP:CDP phosphotransferase | ADP + CTP <-> ATP + CDP | nucleus | 2.7.4.6 | NME1 or NME2 | -
MAR08449 | CDP + dGDP <-> CMP + dGTP | nucleus | 2.7.4.14 | CMPK1 | -
Deoxynucleoside triphosphate:DNA deoxynucleotidyltransferase | 0.3 dATP + 0.2 dCTP + 0.2 dGTP + 0.3 dTTP -> DNA + PPi | nucleus | 2.7.7.7 | (POLE4 and POLE3) or (POLD1 and POLD3 and POLD2 and POLD4) or (POLA2 and POLA1) or (POLA2 and POLD1 and POLD3 and POLE2 and POLA1 and POLD2 and POLE4 and POLE3 and POLD4 and POLE) or REV3L or POLQ or POLB or POLI or RFC5 or TENT4A or POLK or POLM or POLN or POLG or POLL or POLH or POLG2 | -
MAR07163 | DNA + H2O -> 0.3 dAMP + 0.2 dCMP + 0.2 dGMP + 0.3 dTMP + H+ | nucleus | 3.1.11.2 | (RAD1 and RAD9A) or TREX2 or TREX1 | -
MAR08451 | dCDP + dGDP <-> dCMP + dGTP | nucleus | 2.7.4.14 | CMPK1 | -
MAR08453 | 2 dCDP <-> dCMP + dCTP | nucleus | 2.7.4.14 | CMPK1 | -
MAR08455 | dADP + dCDP <-> dATP + dCMP | nucleus | 2.7.4.14 | CMPK1 | -
MAR07870 | dADP + UDP <-> dATP + UMP | nucleus | 2.7.4.14 | CMPK1 | -
ATP:dADP phosphotransferase | ADP + dATP <-> ATP + dADP | nucleus | 2.7.4.6 | NME1 or NME2 | -
MAR08470 | CDP + dADP <-> CMP + dATP | nucleus | 2.7.4.14 | CMPK1 | -
MAR07868 | GDP + UDP <-> GTP + UMP | nucleus | 2.7.4.14 | CMPK1 | -
MAR07872 | dCDP + UDP <-> dCTP + UMP | nucleus | 2.7.4.14 | CMPK1 | -
ATP:dCDP phosphotransferase | ADP + dCTP <-> ATP + dCDP | nucleus | 2.7.4.6 | NME1 or NME2 | -
MAR08457 | dCDP + UDP <-> dCMP + UTP | nucleus | 2.7.4.14 | CMPK1 | -
ATP:dCMP phosphotransferase | ADP + dCDP <-> ATP + dCMP | nucleus | 2.7.4.14 | CMPK1 | -
MAR08460 | CDP + dCDP <-> CTP + dCMP | nucleus | 2.7.4.14 | CMPK1 | -
MAR08466 | 2 CDP <-> CMP + CTP | nucleus | 2.7.4.14 | CMPK1 | -
MAR08462 | dCDP + GDP <-> dCMP + GTP | nucleus | 2.7.4.14 | CMPK1 | -
ATP:deoxycitidine 5'-phosphotransferase | ADP + dCMP + H+ <-> ATP + deoxycytidine | nucleus | 2.7.1.74 | DCK | -
MAR08479 | dCMP + H+ + UDP <-> deoxycytidine + UTP | nucleus | 2.7.1.74 | DCK | -
deoxycytidine aminohydrolase | deoxycytidine + H2O -> deoxyuridine + NH3 | nucleus | 3.5.4.5 | AICDA | -
ATP:UDP phosphotransferase | ADP + UTP <-> ATP + UDP | nucleus | 2.7.4.6 | NME1 or NME2 | -
MAR08468 | CDP + UDP <-> CMP + UTP | nucleus | 2.7.4.14 | CMPK1 | -
MAR08472 | CDP + dCDP <-> CMP + dCTP | nucleus | 2.7.4.14 | CMPK1 | -
MAR07874 | dGDP + UDP <-> dGTP + UMP | nucleus | 2.7.4.14 | CMPK1 | -
ATP:dGDP phosphotransferase | ADP + dGTP <-> ATP + dGDP | nucleus | 2.7.4.6 | NME1 or NME2 | -
ATP:UMP phosphotransferase | ADP + UDP <-> ATP + UMP | nucleus | 2.7.4.14 | CMPK1 | -
ATP:CMP phosphotransferase | ADP + CDP <-> ATP + CMP | nucleus | 2.7.4.14 | CMPK1 | -
MAR08464 | CDP + GDP <-> CMP + GTP | nucleus | 2.7.4.14 | CMPK1 | -
ATP:UMP phosphotransferase | ADP + UDP <-> ATP + UMP | mitochondria | 2.7.4.14 | CMPK2 | -
uridine 5'-monophosphate phosphohydrolase | H2O + UMP -> Pi + uridine | mitochondria | - | NT5C2 or NT5C1A or NT5C3A or NT5C or NT5E or NT5C3B or NT5C1B or NT5M | -
ATP:dIDP phosphotransferase | ADP + dITP <-> ATP + dIDP | cytosol | 2.7.4.6 | NME3 or NME4 or NME7 or NME6 or NME1 or NME2 | -
MAR07879 | dITP + H2O -> dIMP + H+ + PPi | cytosol | 3.6.1.19 | ITPA | -
MAR07880 | dIMP + H2O -> deoxyinosine + Pi | cytosol | 3.1.3.- | NT5C | -
ATP:dIDP phosphotransferase | ADP + dITP <-> ATP + dIDP | nucleus | 2.7.4.6 | NME1 or NME2 | -
ATP:GDP phosphotransferase | ADP + GTP <-> ATP + GDP | nucleus | 2.7.4.6 | NME1 or NME2 | -
ATP:UDP phosphotransferase | ADP + UTP <-> ATP + UDP | mitochondria | 2.7.4.6 | NME3 or NME4 or NME7 or AK9 or NME6 or NME1 or NME2 | -
ATP:dTDP phosphotransferase | ADP + dTTP <-> ATP + dTDP | mitochondria | 2.7.4.6 | NME3 or NME4 or NME7 or AK9 or NME6 or NME1 or NME2 | -
ATP:dTDP phosphotransferase | ADP + dTTP <-> ATP + dTDP | nucleus | 2.7.4.6 | NME1 or NME2 | -
ATP:dUDP phosphotransferase | ADP + dUTP <-> ATP + dUDP | nucleus | 2.7.4.6 | NME1 or NME2 | -
ATP:dCDP phosphotransferase | ADP + dCTP <-> ATP + dCDP | mitochondria | 2.7.4.6 | NME3 or NME4 or NME7 or AK9 or NME6 or NME1 or NME2 | -
ATP:IDP phosphotransferase | ADP + ITP <-> ATP + IDP | nucleus | 2.7.4.6 | NME1 or NME2 | -
ATP:dIDP phosphotransferase | ADP + dITP <-> ATP + dIDP | mitochondria | 2.7.4.6 | NME3 or NME4 or NME7 or AK9 or NME6 or NME1 or NME2 | -
ATP:IDP phosphotransferase | ADP + ITP <-> ATP + IDP | mitochondria | 2.7.4.6 | NME3 or NME4 or NME7 or AK9 or NME6 or NME1 or NME2 | -
Guanosine 3',5'-cyclic phosphate 5'-nucleotidohydrolase | cGMP + H2O -> GMP + H+ | nucleus | 3.1.4.35 | PDE4A or PDE8A or PDE6C or PDE4C or PDE10A or PDE8B or PDE4D or PDE1A or PDE1B or PDE11A or PDE6A or PDE6B or PDE5A or PDE6H or PDE3B or PDE1C or PDE9A or PDE7B or PDE3A or PDE4B or PDE6G or PDE2A or PDE7A | -
Guanosine 3',5'-cyclic phosphate 5'-nucleotidohydrolase | cGMP + H2O -> GMP + H+ | Golgi apparatus | 3.1.4.17 | PDE4A or PDE8A or PDE6C or PDE4C or PDE10A or PDE8B or PDE4D or PDE1A or PDE1B or PDE11A or PDE6A or PDE6B or PDE5A or PDE6H or PDE3B or PDE1C or PDE9A or PDE7B or PDE3A or PDE4B or PDE6G or PDE2A or PDE7A | -
adenosine 3',5'-phosphate 5'-nucleotidohydrolase | cAMP + H2O -> AMP + H+ | Golgi apparatus | 3.1.4.17 | PDE4A or PDE8A or PDE6C or PDE4C or PDE10A or PDE8B or PDE4D or PDE1A or PDE1B or PDE11A or PDE6A or PDE6B or PDE5A or PDE6H or PDE3B or PDE1C or PDE9A or PDE7B or PDE3A or PDE4B or PDE6G or PDE2A or PDE7A | -
ADP-glucose glucose-1-phosphohydrolase | ADP-glucose + H2O -> AMP + glucose-1-phosphate + 2 H+ | cytosol | 3.6.1.13 | NUDT5 or ADPRM or NUDT9 | -
ADPmannose sugarphosphohydrolase | ADP-mannose + H2O -> AMP + 2 H+ + mannose-1-phosphate | cytosol | 3.6.1.13 | NUDT5 or ADPRM or NUDT9 | -
ATP:cytidine 5'-phosphotransferase | ATP + cytidine -> ADP + CMP + H+ | mitochondria | - | UCK1 or UCK2 or UCKL1 | -
Cytidine aminohydrolase | cytidine + H2O -> NH3 + uridine | nucleus | 3.5.4.5 | AICDA | -
deoxyadenosine aminohydrolase | deoxyadenosine + H2O -> deoxyinosine + NH3 | extracellular | 3.5.4.4 | ADA | -
ATP diphosphohydrolase (phosphate-forming) | ATP + 2 H2O -> AMP + 2 H+ + 2 Pi | extracellular | 3.6.1.5, 3.6.1.6, 3.6.1.42 | ENTPD2 or ENTPD1 or ENTPD3 or CANT1 or ENTPD5 or ENTPD8 or ENTPD4 or ENTPD6 | -
ATP:deoxycitidine 5'-phosphotransferase | ADP + dCMP + H+ <-> ATP + deoxycytidine | mitochondria | - | DCK | -
NADPH:oxidized-thioredoxin oxidoreductase | H+ + NADPH + oxidized thioredoxin -> NADP+ + thioredoxin | mitochondria | 1.8.1.9 | TXNRD2 | 5553404, 5671058
dUTP nucleotidohydrolase | dUTP + H2O -> dUMP + H+ + PPi | nucleus | 3.6.1.23 | DUT | -
ATP:inosine 5'-phosphotransferase | ATP + inosine -> ADP + H+ + IMP | mitochondria | - | - | -
UDP phosphohydrolase | H2O + UDP -> H+ + Pi + UMP | Golgi apparatus | 3.6.1.6 | CANT1 or ENTPD4 or ENTPD6 | -
adenosine:phosphate alpha-D-ribosyltransferase | adenosine + Pi <-> adenine + ribose-1-phosphate | cytosol | 2.4.2.1 | PNP | -
uridine 5'-monophosphate phosphohydrolase | H2O + UMP -> Pi + uridine | extracellular | 3.1.3.5 | NT5C3A or NT5E | -
XTP pyrophosphohydrolase | H2O + XTP -> H+ + PPi + xanthosine-5-phosphate | cytosol | 3.6.1.19 | ITPA | -
Inosine 5'-triphosphate pyrophosphohydrolase | H2O + ITP -> H+ + IMP + PPi | cytosol | 3.6.1.19 | ITPA | -
2'-deoxycytidine 5'-monophosphate phosphohydrolase | dCMP + H2O -> deoxycytidine + Pi | lysosome | 3.1.3.2 | ACP2 | -
2'-deoxyadenosine 5'-monophosphate phosphohydrolase | dAMP + H2O -> deoxyadenosine + Pi | lysosome | 3.1.3.2 | ACP2 | -
2'-deoxyguanosine 5'-monophosphate phosphohydrolase | dGMP + H2O -> deoxyguanosine + Pi | lysosome | 3.1.3.2 | ACP2 | -
ADPribose Diphosphatase, Mitochondrial | H2O + ADP-ribose -> AMP + 2 H+ + ribose-5-phosphate | mitochondria | 3.6.1.13 | NUDT9 | 12427752, 12948489, 15347676
ATP:dUMP phosphotransferase | ATP + dUMP -> ADP + dUDP | mitochondria | 2.7.4.4, 2.7.4.9 | DTYMK | 13363863
ATP:deoxyuridine 5'-phosphotransferase | ATP + deoxyuridine -> ADP + dUMP + H+ | mitochondria | 2.7.1.21 | TK2 | -
2'-deoxyuridine 5'-monophosphate phosphohydrolase | dUMP + H2O -> deoxyuridine + Pi | mitochondria | 3.1.3.- | NT5C or NT5M | -